SGB_021 (petemeng/metagenomics-best-practices): UTP and CTP dephosphorylation I
Organism: an organism or community that the file does not name
32 reactions and 5 genes.

reaction | equation | compartment | EC | gene rule | PMID
ATP phosphohydrolase (protein-secreting) | H2O + ATP => Phosphate + H+ + ADP | cytosol | 7.1.2.2 | SGB_021__k141_45155_31 or SGB_021__k141_29932_16 | -
UTP phosphohydrolase | H2O + UTP => Phosphate + H+ + UDP | cytosol | 3.6.1.15 | - | -
Adenosine 5'-monophosphate phosphohydrolase | H2O + AMP => Phosphate + Adenosine | cytosol | 3.1.3.5 | SGB_021__k141_38218_8 | -
GTP phosphohydrolase (vesicle-releasing) | H2O + GTP => Phosphate + H+ + GDP | cytosol | 3.6.1.15 | - | -
Cytidine-5'-monophosphate phosphohydrolase | H2O + CMP => Phosphate + Cytidine | cytosol | 3.1.3.5 | SGB_021__k141_38218_8 | -
UTP:ammonia ligase(ADP-forming) | NH3 + ATP + UTP => Phosphate + 2 H+ + ADP + CTP | cytosol | 6.3.4.2 | SGB_021__k141_52569_14 | -
CTP phosphohydrolase | H2O + CTP => Phosphate + H+ + CDP | cytosol | 3.6.1.15 | - | -
UTP:L-glutamine amido-ligase (ADP-forming) | H2O + ATP + L-Glutamine + UTP => Phosphate + 2 H+ + ADP + L-Glutamate + CTP | cytosol | 6.3.4.2 | SGB_021__k141_52569_14 | -
Thiamin diphosphate phosphohydrolase | H2O + TPP => Phosphate + 2 H+ + Thiamine phosphate | cytosol | 3.6.1.15 | - | -
ITP phosphohydrolase | H2O + ITP => Phosphate + H+ + IDP | cytosol | 3.6.1.15 | - | -
Uridine 5'-monophosphate phosphohydrolase | H2O + UMP => Phosphate + Uridine | cytosol | 3.1.3.5 | SGB_021__k141_38218_8 | -
Inosine 5'-monophosphate phosphohydrolase | H2O + IMP => Phosphate + Inosine | cytosol | 3.1.3.5 | SGB_021__k141_38218_8 | -
Guanosine 5'-monophosphate phosphohydrolase | H2O + GMP => Phosphate + Guanosine | cytosol | 3.1.3.5 | SGB_021__k141_38218_8 | -
Thymidylate 5'-phosphohydrolase | H2O + dTMP => Phosphate + Thymidine | cytosol | 3.1.3.5 | SGB_021__k141_38218_8 | -
2'-Deoxyguanosine 5'-monophosphate phosphohydrolase | H2O + dGMP => Phosphate + Deoxyguanosine | cytosol | 3.1.3.5 | SGB_021__k141_38218_8 | -
2'-Deoxyadenosine 5'-monophosphate phosphohydrolase | H2O + dAMP => Phosphate + Deoxyadenosine | cytosol | 3.1.3.5 | SGB_021__k141_38218_8 | -
2'-Deoxyuridine 5'-monophosphate phosphohydrolase | H2O + dUMP => Phosphate + Deoxyuridine | cytosol | 3.1.3.5 | SGB_021__k141_38218_8 | -
NTP phosphohydrolase | H2O + NTP => Phosphate + H+ + NDP | cytosol | 3.6.1.15 | - | -
Nicotinamide ribonucleotide phosphohydrolase | H2O + Nicotinamide ribonucleotide => Phosphate + N-Ribosylnicotinamide | cytosol | 3.1.3.5 | SGB_021__k141_38218_8 | -
dUTP nucleotidohydrolase | H2O + dUTP => Phosphate + H+ + dUDP | cytosol | 3.6.1.15 | - | -
Xanthosine 5'-phosphate phosphohydrolase | H2O + XMP => Phosphate + Xanthosine | cytosol | 3.1.3.5 | SGB_021__k141_38218_8 | -
Nicotinate D-ribonucleotide phosphohydrolase | H2O + Nicotinate ribonucleotide => Phosphate + Nicotinate D-ribonucleoside | cytosol | 3.1.3.5 | SGB_021__k141_38218_8 | -
5'-ribonucleotide phosphohydrolase | H2O + 5'-Ribonucleotide => Phosphate + H+ + Ribonucleoside | cytosol | 3.1.3.5 | SGB_021__k141_38218_8 | -
5'-nucleotidase (dIMP) | H2O + dIMP => Phosphate + Deoxyinosine | cytosol | 3.1.3.5 | SGB_021__k141_38218_8 | -
nucleoside-triphosphatase (dITP) | H2O + dITP => Phosphate + H+ + dIDP | cytosol | 3.6.1.15 | - | -
nucleoside-triphosphatase (XTP) | H2O + XTP => Phosphate + H+ + XDP | cytosol | 3.6.1.15 | - | -
nucleoside triphosphate phosphohydrolase | H2O + dGTP => Phosphate + H+ + dGDP | cytosol | 3.6.1.15 | - | -
nucleoside triphosphate phosphohydrolase | H2O + dATP => Phosphate + H+ + dADP | cytosol | 3.6.1.15 | - | -
nucleoside triphosphate phosphohydrolase | H2O + dCTP => Phosphate + H+ + dCDP | cytosol | 3.6.1.15 | - | -
dCDP nucleotidohydrolase | H2O + dCDP => Phosphate + 2 H+ + dCMP | cytosol | 3.6.1.9, 3.6.1.12, 3.6.1.65 | SGB_021__k141_46618_4 | -
2'-Deoxycytidine 5'-monophosphate phosphohydrolase | H2O + dCMP => Phosphate + Deoxycytidine | cytosol | 3.1.3.5 | SGB_021__k141_38218_8 | -
NUCLEOSIDE-TRIPHOSPHATASE-RXN | H2O + TTP => Phosphate + H+ + dTDP | cytosol | 3.6.1.15 | - | -